One subsystem of AGORA2 Escherichia coli EC1735, a genome-scale metabolic model of Escherichia coli EC1735, version 2.01: 14 reactions and 19 genes.

- L-alanine ⇌ D-alanine in the cytosol. Alanine Racemase (EC 5.1.1.1), encoded by 1005537.3.1683.peg or 1005537.3.5005.peg. Rhea 20252; KEGG R00401; MetaNetX MNXR95693.
- 2 D-alanine + ATP → ADP + D-Alanyl-D-alanine + H+ + phosphate in the cytosol. D-alanine--D-alanine ligase (EC 6.3.2.4), no gene assigned. MetaNetX MNXR614.
- D-alanine + FAD + H2O → FADH2 + Ammonium + Pyruvate in the cytosol. D-Amino acid dehydrogenase (EC 1.4.99.1), encoded by WP_001266908.1 or BE10_RS17115. MetaNetX MNXR82105.
- N-acetyl-L-aspartate(2-) + H2O → Acetate + L-aspartate in the cytosol. N-Acetyl-L-Aspartate Amidohydrolase (EC 3.5.1.15), encoded by BE10_RS13840. MetaNetX MNXR101806.
- L-aspartate + ATP + L-citrulline → AMP + N(omega)-(L-Arginino)succinate + H+ + Diphosphate in the cytosol. Argininosuccinate Synthase (EC 6.3.4.5), encoded by 1005537.3.3996_23.peg. Rhea 10935; KEGG R01954; MetaNetX MNXR95949.
- N(omega)-(L-Arginino)succinate ⇌ L-arginine + Fumarate in the cytosol. Argininosuccinate Lyase (EC 4.3.2.1), encoded by 1005537.3.1611_25.peg or 1005537.3.4900_26.peg. Rhea 24023; KEGG R01086; MetaNetX MNXR95948.
- L-aspartate + ATP + L-glutamine + H2O → AMP + L-asparagine + L-glutamate + H+ + Diphosphate in the cytosol. Asparagine Synthase (Glutamine-Hydrolysing) (EC 6.3.5.4), encoded by 1005537.3.819_11.peg. Rhea 12231; KEGG R00578; MetaNetX MNXR96059.
- L-aspartate + ATP + Ammonium ⇌ ADP + L-asparagine + H+ + phosphate in the cytosol. L Aspartate ammonia ligase ADP forming, encoded by BE10_RS07380. MetaNetX MNXR93660.
- L-asparagine + H+ + Hydroxylamine ⇌ L-Aspartylhydroxamate + Ammonium in the cytosol. L-Asparagine:hydroxylamine gamma-aspartyltransferase, encoded by WP_000785835.1.
- L-asparagine + H2O → L-aspartate + Ammonium in the cytosol. L-Asparagine Amidohydrolase / Cyanoamino Acid Metabolism / Nitrogen Metabolism Ec:3.5.1.1 Ec:3.5.1.38, encoded by 1005537.3.2364_16.peg or 1005537.3.3772_15.peg. MetaNetX MNXR81754.
- L-aspartate + ATP + Ammonium → AMP + L-asparagine + H+ + Diphosphate in the cytosol. asparagine synthetase (EC 6.3.1.1), encoded by 1005537.3.4679.peg. MetaNetX MNXR81756.
- L-aspartate → Fumarate + Ammonium in the cytosol. L-aspartase (EC 4.3.1.1), encoded by WP_000069437.1 or BE10_RS01420. Rhea 16604; KEGG R00490; MetaNetX MNXR96099.
- 2-Oxoglutarate + L-aspartate ⇌ L-glutamate + Oxaloacetate in the cytosol. Aspartate Transaminase (EC 2.6.1.1), encoded by 1005537.3.1135.peg. Rhea 21827; KEGG R00355; MetaNetX MNXR96079.
- threo-3-Hydroxy-L-aspartate ⇌ Ammonium + Oxaloacetate in the cytosol. threo-3-hydroxy-L-aspartate ammonia-lyase, encoded by BE10_RS20845 or WP_000695037.1.

Genes: 1005537.3.1683.peg, 1005537.3.5005.peg, 1005537.3.1611_25.peg, 1005537.3.4900_26.peg, 1005537.3.3996_23.peg, 1005537.3.819_11.peg, 1005537.3.4679.peg, BE10_RS07380, WP_000069437.1, BE10_RS01420, 1005537.3.1135.peg, WP_001266908.1, BE10_RS17115, WP_000785835.1, BE10_RS13840, BE10_RS20845, WP_000695037.1, 1005537.3.2364_16.peg, 1005537.3.3772_15.peg

Subsystem: Alanine and aspartate metabolism